AGORA2 Escherichia coli EC4448: Alanine and aspartate metabolism
Organism: Escherichia coli EC4448
14 reactions and 19 genes.

1. Alanine Racemase, EC 5.1.1.1
   L-alanine ⇌ D-alanine  (cytosol)
   Genes: 1005534.3.1713.peg or 1005534.3.4979.peg

2. D-alanine--D-alanine ligase (EC 6.3.2.4)
   2 D-alanine + ATP → ADP + D-Alanyl-D-alanine + H+ + phosphate  (cytosol)

3. D-Amino acid dehydrogenase, EC 1.4.99.1
   D-alanine + FAD + H2O → FADH2 + Ammonium + Pyruvate  (cytosol)
   Genes: ECEC4448_RS09430 or WP_001266908.1

4. N-Acetyl-L-Aspartate Amidohydrolase, EC 3.5.1.15
   N-acetyl-L-aspartate(2-) + H2O → Acetate + L-aspartate  (cytosol)
   Genes: ECEC4448_RS13160

5. Argininosuccinate Synthase, EC 6.3.4.5
   L-aspartate + ATP + L-citrulline → AMP + N(omega)-(L-Arginino)succinate + H+ + Diphosphate  (cytosol)
   Genes: 1005534.3.4013_23.peg

6. Argininosuccinate Lyase, EC 4.3.2.1
   N(omega)-(L-Arginino)succinate ⇌ L-arginine + Fumarate  (cytosol)
   Genes: 1005534.3.1637_25.peg or 1005534.3.4873_26.peg

7. Asparagine Synthase (Glutamine-Hydrolysing), EC 6.3.5.4
   L-aspartate + ATP + L-glutamine + H2O → AMP + L-asparagine + L-glutamate + H+ + Diphosphate  (cytosol)
   Genes: 1005534.3.849_11.peg

8. L Aspartate ammonia ligase ADP forming
   L-aspartate + ATP + Ammonium ⇌ ADP + L-asparagine + H+ + phosphate  (cytosol)
   Genes: ECEC4448_RS20995

9. L-Asparagine:hydroxylamine gamma-aspartyltransferase
   L-asparagine + H+ + Hydroxylamine ⇌ L-Aspartylhydroxamate + Ammonium  (cytosol)
   Genes: WP_000785835.1

10. L-Asparagine Amidohydrolase / Cyanoamino Acid Metabolism / Nitrogen Metabolism Ec:3.5.1.1 Ec:3.5.1.38
   L-asparagine + H2O → L-aspartate + Ammonium  (cytosol)
   Genes: 1005534.3.2348_16.peg or 1005534.3.3793_15.peg

11. asparagine synthetase, EC 6.3.1.1
   L-aspartate + ATP + Ammonium → AMP + L-asparagine + H+ + Diphosphate  (cytosol)
   Genes: 1005534.3.4658.peg

12. L-aspartase, EC 4.3.1.1
   L-aspartate → Fumarate + Ammonium  (cytosol)
   Genes: WP_000069437.1 or ECEC4448_RS27500

13. Aspartate Transaminase, EC 2.6.1.1
   2-Oxoglutarate + L-aspartate ⇌ L-glutamate + Oxaloacetate  (cytosol)
   Genes: 1005534.3.1167.peg

14. threo-3-hydroxy-L-aspartate ammonia-lyase
   threo-3-Hydroxy-L-aspartate ⇌ Ammonium + Oxaloacetate  (cytosol)
   Genes: ECEC4448_RS04785 or WP_000695037.1